Folate Metabolism in Achromobacter xylosoxidans
Subsystem of Achromobacter xylosoxidans GCA_001051055.1 (cristalzucsd/Achromobacter_xylosoxidans), a genome-scale metabolic model of Achromobacter xylosoxidans. It holds 8 reactions and 19 genes.
The model file names no subsystems; reactions are grouped by the subsystem or pathway that their identifiers have in BiGG, VMH, KEGG or MetaCyc, so a group may be only a fragment of its pathway.

reaction | equation | compartment | EC | gene rule | PMID
GCALDD: Glycolaldehyde dehydrogenase | NAD+ + H2O + Glycolaldehyde → 2 H+ + Glycolate + NADH | cytoplasm | 1.2.1.21 | G_AKP89452__46__1 [AKP89452.1] or G_AKP87887__46__1 [AKP87887.1] or G_AKP87887__46__1 [AKP87887.1] or G_AKP87887__46__1 [AKP87887.1] or G_AKP89049__46__1 [AKP89049.1] or G_AKP91294__46__1 [AKP91294.1] or G_AKP92172__46__1 [AKP92172.1] or G_AKP92731__46__1 [AKP92731.1] | -
FTHFD: Formyltetrahydrofolate deformylase | 10-Formyltetrahydrofolate + H2O → H+ + 5,6,7,8-Tetrahydrofolate + Formate | cytoplasm | 3.5.1.10 | G_AKP88459__46__1 [AKP88459.1] | -
GLYCL: Glycine Cleavage System | NAD+ + 5,6,7,8-Tetrahydrofolate + Glycine → Ammonium + 5,10-Methylenetetrahydrofolate + NADH + CO2 | cytoplasm | 1.4.4.2, 1.8.1.4, 2.1.2.10 | (G_AKP88925__46__1 [AKP88925.1] and G_AKP91002__46__1 [AKP91002.1] and G_AKP90952__46__1 [AKP90952.1] and G_AKP90267__46__1 [AKP90267.1] and G_AKP92313__46__1 [AKP92313.1]) or (G_AKP92084__46__1 [AKP92084.1] and G_AKP92082__46__1 [AKP92082.1] and G_AKP92083__46__1 [AKP92083.1]) | -
MTHFR2: 5,10-methylenetetrahydrofolate reductase (NADH) | 2 H+ + 5,10-Methylenetetrahydrofolate + NADH → 5-Methyltetrahydrofolate + NAD+ | cytoplasm | 1.5.1.20 | G_AKP87803__46__1 [AKP87803.1] or G_AKP92556__46__1 [AKP92556.1] | -
MTHFD: Methylenetetrahydrofolate dehydrogenase (NADP) | NADP+ + 5,10-Methylenetetrahydrofolate ⇌ 5,10-Methenyltetrahydrofolate + NADPH | cytoplasm | 1.5.1.5 | G_AKP90957__46__1 [AKP90957.1] | -
THFAT: Tetrahydrofolate aminomethyltransferase | H2O + 5,10-Methenyltetrahydrofolate → H+ + 5-Formyltetrahydrofolate | cytoplasm | 2.1.2.10 | G_AKP92084__46__1 [AKP92084.1] | -
FOMETRi: Aminomethyltransferase | H+ + 5-Formyltetrahydrofolate → H2O + 5,10-Methenyltetrahydrofolate | cytoplasm | 2.1.2.10 | G_AKP92084__46__1 [AKP92084.1] or G_AKP92550__46__1 [AKP92550.1] | -
MTHFC: Methenyltetrahydrofolate cyclohydrolase | H2O + 5,10-Methenyltetrahydrofolate ⇌ 10-Formyltetrahydrofolate + H+ | cytoplasm | 3.5.4.9, 1.5.1.15 | G_AKP90957__46__1 [AKP90957.1] | -

Genes: G_AKP88459__46__1, G_AKP88925__46__1, G_AKP91002__46__1, G_AKP90952__46__1, G_AKP90267__46__1, G_AKP92313__46__1, G_AKP92084__46__1, G_AKP92082__46__1, G_AKP92083__46__1, G_AKP87803__46__1, G_AKP92556__46__1, G_AKP89452__46__1, G_AKP87887__46__1, G_AKP89049__46__1, G_AKP91294__46__1, G_AKP92172__46__1, G_AKP92731__46__1, G_AKP92550__46__1, G_AKP90957__46__1